EMBL GEMs Mesoflavibacter zeaxanthinifaciens DSM 18436: 4 hydroxyphenylacetate catabolism
Organism: Mesoflavibacter zeaxanthinifaciens DSM 18436
5 reactions and 2 genes.
The model file names no subsystems; reactions are grouped by the subsystem or pathway that their identifiers have in BiGG, VMH, KEGG or MetaCyc, so a group may be only a fragment of its pathway.

1. 4 hydroxyphenylacetate 3 monooxygenase FADH2, EC 1.14.14.9
   FADH2 + O2 + 4-Hydroxyphenylacetate → FAD + H2O + 3-4-Dihydroxyphenylacetate  (cytosol)

2. 3 4 dihydroxyphenylacetate 2 3 dioxygenase, EC 1.13.11.15
   O2 + 3-4-Dihydroxyphenylacetate → H+ + 2-Hydroxy-5-carboxymethylmuconate-Semialdehyde  (cytosol)

3. 4 carboxy 2 hydroxymuconate 6 semialdehyde dehydrogenase, EC 1.2.1.60
   H2O + NAD+ + 2-Hydroxy-5-carboxymethylmuconate-Semialdehyde → 2 H+ + NADH + 5-Carboxymethyl-2-hydroxymuconate  (cytosol)
   Genes: WP_027880275.1

4. 5 carboxymethyl 2 hydroxymuconate delta isomerase, EC 5.3.3.10
   5-Carboxymethyl-2-hydroxymuconate → 5-Carboxy-2-oxohept-3-enedioate  (cytosol)

5. 5 carboxy 2 oxohept 3 enedioate decarboxylation
   H+ + 5-Carboxy-2-oxohept-3-enedioate → CO2 + 2-Hydroxyhepta-2-4-dienedioate  (cytosol)
   Genes: WP_027880097.1

Genes: WP_027880275.1, WP_027880097.1